lane122s000527_megahit (franciscozorrilla/soil_auxo): Nitrogen metabolism
Organism: an organism or community that the file does not name
8 reactions and 5 genes.
The model file names no subsystems; reactions are grouped by the subsystem or pathway that their identifiers have in BiGG, VMH, KEGG or MetaCyc, so a group may be only a fragment of its pathway.

reaction | equation | compartment | EC | gene rule | PMID
Agmatine deaminase | Agmatine + H2O -> N-Carbamoylputrescine + Ammonium | cytosol | 3.5.3.12 | k141_9_flag_0_multi_219_9628_len_70833_25 | -
N-carbamoylputrescine amidohydrolase | N-Carbamoylputrescine + 2 H2O + H+ -> Bicarbonate + Ammonium + Putrescine | cytosol | - | k141_9_flag_0_multi_219_9628_len_70833_26 | -
Allantoinase | Allantoin + H2O -> Allantoate + H+ | cytosol | 3.5.2.5 | k141_49_flag_1_multi_219_0000_len_118139_75 | -
NADH:flavorubredoxin oxidoreductase | H+ + NADH + 2 Nitric oxide -> H2O + Nitrous oxide + NAD+ | cytosol | 1.7.1.14 | k141_52_flag_1_multi_166_0000_len_174406_9 | -
Nitric oxide dioxygenase | NADH + 2 Nitric oxide + 2 O2 -> H+ + NAD+ + 2 Nitrate | cytosol | 1.14.12.17 | k141_58_flag_1_multi_157_0000_len_462605_267 | -
Nitrate reductase (Cytochrome c) periplasmic | 2 Ferrocytochrome C [cytosol] + 4 H+ [cytosol] + Nitrate [cytosol] -> 2 Ferricytochrome c [cytosol] + H2O [cytosol] + 2 H+ [periplasm] + Nitrite [cytosol] | several | - | - | -
Nitric oxide dioxygenase | NADPH + 2 Nitric oxide + 2 O2 -> H+ + NADP+ + 2 Nitrate | cytosol | 1.14.12.17 | k141_58_flag_1_multi_157_0000_len_462605_267 | -
Ureidoglycolate hydrolase | H2O + 2 H+ + (-)-Ureidoglycolate -> CO2 + Glyoxylate + 2 Ammonium | cytosol | 3.5.1.116, 3.5.3.19 | - | -

Genes: k141_9_flag_0_multi_219_9628_len_70833_25, k141_49_flag_1_multi_219_0000_len_118139_75, k141_9_flag_0_multi_219_9628_len_70833_26, k141_52_flag_1_multi_166_0000_len_174406_9, k141_58_flag_1_multi_157_0000_len_462605_267